Cardiolipin Biosynthesis CL(a-13:0/i-13:0/i-24:0/18:2(9Z,11Z))[rac] (PW588634)

Organism: Bos taurus
Category: Metabolic
Propagated by homology from PW387775

Description:
Cardiolipin (CL) is an important component of the inner mitochondrial membrane where it constitutes about 20% of the total lipid composition. It is essential for the optimal function of numerous enzymes that are involved in mitochondrial energy metabolism (Wikipedia). Cardiolipin biosynthesis occurs mainly in the mitochondria, but there also exists an alternative synthesis route for CDP-diacylglycerol that takes place in the endoplasmic reticulum. This second route may supplement this pathway. All membrane-localized enzymes are coloured dark green in the image. First, dihydroxyacetone phosphate (or glycerone phosphate) from glycolysis is used by the cytosolic enzyme glycerol-3-phosphate dehydrogenase [NAD(+)] to synthesize sn-glycerol 3-phosphate. Second, the mitochondrial outer membrane enzyme glycerol-3-phosphate acyltransferase esterifies an acyl-group to the sn-1 position of sn-glycerol 3-phosphate to form 1-acyl-sn-glycerol 3-phosphate (lysophosphatidic acid or LPA). Third, the enzyme 1-acyl-sn-glycerol-3-phosphate acyltransferase converts LPA into phosphatidic acid (PA or 1,2-diacyl-sn-glycerol 3-phosphate) by esterifying an acyl-group to the sn-2 position of the glycerol backbone. PA is then transferred to the inner mitochondrial membrane to continue cardiolipin synthesis. Fourth, magnesium-dependent phosphatidate cytidylyltransferase catalyzes the conversion of PA into CDP-diacylglycerol. Fifth, CDP-diacylglycerol--glycerol-3-phosphate 3-phosphatidyltransferase synthesizes phosphatidylglycerophosphate (PGP). Sixth, phosphatidylglycerophosphatase and protein-tyrosine phosphatase dephosphorylates PGP to form phosphatidylglycerol (PG). Last, cardiolipin synthase catalyzes the synthesis of cardiolipin by transferring a phosphatidyl group from a second CDP-diacylglycerol to PG. It requires a divalent metal cation cofactor.

Proteins:
Glycerol-3-phosphate dehydrogenase [NAD(+)], cytoplasmic (GPD1, Q5EA88); Glycerol-3-phosphate dehydrogenase [NAD(+)], cytoplasmic (GPD1, Q2HJE6); Phosphatidate cytidylyltransferase 2 (CDS2, A0JNC1); CDP-diacylglycerol--glycerol-3-phosphate 3-phosphatidyltransferase, mitochondrial (PGS1, Q2KJ28); Glycerol-3-phosphate acyltransferase; 1-Acyl-sn-glycerol-3-phosphate acyltransferase epsilon; Phosphatidylglycerophosphatase and protein-tyrosine phosphatase 1; Cardiolipin synthase

Genes in the diagram:
GPAM, AGPAT4, PTPMT1, CRLS1

Metabolites:
Anteisotridecanoyl-CoA; CDP-DG(a-13:0/i-13:0); CDP-DG(i-24:0/18:2(9Z,11Z)); Coenzyme A; Cytidine monophosphate; Cytidine triphosphate; Dihydroxyacetone phosphate; Glycerol 3-phosphate; Hydrogen Ion; Isotridecanoyl-CoA; LysoPA(a-13:0/0:0); NAD; NADH; PA(a-13:0/i-13:0); PG(16:0/16:0); PGP(a-13:0/i-13:0); Phosphate; Pyrophosphate; Water

Reactions among these elements:
1. Dihydroxyacetone phosphate + NADH => Glycerol 3-phosphate + NAD; enzyme: Glycerol-3-phosphate dehydrogenase [NAD(+)], cytoplasmic (GPD1)
2. Anteisotridecanoyl-CoA + Glycerol 3-phosphate => Coenzyme A + LysoPA(a-13:0/0:0); enzyme: Glycerol-3-phosphate acyltransferase
3. LysoPA(a-13:0/0:0) + Isotridecanoyl-CoA => PA(a-13:0/i-13:0) + Coenzyme A; enzyme: 1-Acyl-sn-glycerol-3-phosphate acyltransferase epsilon
4. Cytidine triphosphate + PA(a-13:0/i-13:0) => Pyrophosphate + CDP-DG(a-13:0/i-13:0); enzyme: Phosphatidate cytidylyltransferase 2
5. CDP-DG(a-13:0/i-13:0) + Glycerol 3-phosphate => PGP(a-13:0/i-13:0) + Cytidine monophosphate; enzyme: CDP-diacylglycerol--glycerol-3-phosphate 3-phosphatidyltransferase, mitochondrial